1263032.0 (lanl/friendlyNets): Porphyrin and chlorophyll metabolism
Organism: Firmicutes bacterium CAG:822
17 reactions and 1 gene.
The model file names no subsystems; reactions are grouped by the subsystem or pathway that their identifiers have in BiGG, VMH, KEGG or MetaCyc, so a group may be only a fragment of its pathway.

1. ATP:cobinamide Cobeta-adenosyltransferase, EC 2.5.1.17
   ATP + H+ + Cobinamide -> Triphosphate + Adenosyl cobinamide  (cytosol)

2. Adenosyl cobinamide kinase, EC 2.7.1.156
   Adenosyl cobinamide + ATP -> Adenosyl cobinamide phosphate + ADP + H+  (cytosol)

3. Adenosyl cobinamide phosphate guanyltransferase, EC 2.7.7.62
   GTP + Adenosyl cobinamide phosphate -> Adenosylcobinamide-GDP + PPi + H+  (cytosol)

4. Adenosylcobalamin 5'-phosphate synthase, EC 2.7.8.26
   alpha-Ribazole + Adenosylcobinamide-GDP -> H+ + GMP + Calomide  (cytosol)

5. Protoporphyrinogen-IX:oxygen oxidoreductase, EC 1.3.3.4
   3 O2 + 2 ProtoporphyrinogenIX -> 6 H2O + 2 Protoporphyrin  (cytosol)

6. Nicotinate-nucleotide:dimethylbenzimidazole phospho-D-ribosyltransferase, EC 2.4.2.21
   Nicotinate ribonucleotide + Dimethylbenzimidazole -> H+ + Niacin + alpha-Ribazole 5'-phosphate  (cytosol)

7. alpha-ribazole 5-phosphate phosphatase, EC 3.1.3.73
   alpha-Ribazole 5'-phosphate + H2O -> alpha-Ribazole + Phosphate  (cytosol)

8. 7(1)-hydroxychlorophyll-a:NAD+ oxidoreductase, EC 1.1.1.294
   NAD + 7(1)-Hydroxychlorophyll a -> NADH + H+ + Chlorophyll b  (cytosol)

9. L-Glutamate:tRNA(Glu) ligase (AMP-forming), EC 6.1.1.17, 6.1.1.24
   tRNA-Glu + ATP + L-Glutamate -> L-Glutamyl-tRNA-Glu + PPi + AMP + H+  (cytosol)
   Genes: CCY46517.1 or CCY46517.1

10. L-glutamate-semialdehyde: NADP+ oxidoreductase(L-glutamyl-tRNA(Glu)-forming), EC 1.2.1.70
   NADPH + H+ + L-Glutamyl-tRNA-Glu -> NADP + L-Glutamate1-semialdehyde + tRNA-Glu  (cytosol)

11. (S)-4-Amino-5-oxopentanoate 4,5-aminomutase, EC 5.4.3.8
   L-Glutamate1-semialdehyde -> 5-Aminolevulinate  (cytosol)

12. 5-aminolevulinate hydro-lyase (adding 5-aminolevulinate and cyclizing; porphobilinogen-forming), EC 4.2.1.24
   2 5-Aminolevulinate -> 2 H2O + H+ + Porphobilinogen  (cytosol)

13. porphobilinogen:(4-[2-carboxyethyl]-3-[carboxymethyl]pyrrol-2-yl)methyltransferase (hydrolysing), EC 2.5.1.61, 4.3.1.8
   4 Porphobilinogen + H2O -> Hydroxymethylbilane + 4 NH3  (cytosol)

14. Hydroxymethylbilane hydro-lyase(cyclizing), EC 4.2.1.75
   Hydroxymethylbilane -> UroporphyrinogenIII + H2O  (cytosol)

15. S-Adenosyl-L-methionine:uroporphyrin-III C-methyltransferase, EC 2.1.1.107
   2 S-Adenosyl-L-methionine + UroporphyrinogenIII -> 2 S-Adenosyl-homocysteine + H+ + Precorrin 2  (cytosol)

16. S-Adenosyl-L-methionine:uroporphyrin-III C-methyltransferase, EC 1.3.1.76
   Precorrin 2 + NAD -> Sirohydrochlorin + NADH + 2 H+  (cytosol)

17. S-Adenosyl-L-methionine:uroporphyrin-III C-methyltransferase, EC 4.99.1.4
   Sirohydrochlorin + Fe2+ -> 2 H+ + Siroheme  (cytosol)